Glycerophospholipid metabolism in Latilactobacillus sakei
Subsystem of Latilactobacillus_sakei_ELA214064_testmultiplegenomes (TheMEMOLab/SalmonMicrobialGenomeAtlas_SMGA), a genome-scale metabolic model of Latilactobacillus sakei. It holds 6 reactions and 6 genes.
The model file names no subsystems; reactions are grouped by the subsystem or pathway that their identifiers have in BiGG, VMH, KEGG or MetaCyc, so a group may be only a fragment of its pathway.

1. sn Glycero 3 phosphocholine glycerophosphohydrolase, EC 3.1.4.2, 3.1.4.46
   H2O + Sn-Glycero-3-phosphocholine → H+ + Glycerol 3-phosphate + Choline  (cytosol)
   Genes: Latilactobacillus_sakei_ELA214064__testmultiplegenomes.RAST.CDS.1085 or Latilactobacillus_sakei_ELA214064__testmultiplegenomes.RAST.CDS.1267 or Latilactobacillus_sakei_ELA214064__testmultiplegenomes.RAST.CDS.1919

2. sn Glycerol 3 phosphate NAD plus 2 oxidoreductase, EC 1.1.1.8, 1.1.1.94
   NAD+ + Glycerol 3-phosphate ⇌ H+ + NADH + Dihydroxyacetone phosphate  (cytosol)
   Genes: Latilactobacillus_sakei_ELA214064__testmultiplegenomes.RAST.CDS.1616

3. sn Glycerol 3 phosphate NADP plus 2 oxidoreductase, EC 1.1.1.94
   NADP+ + Glycerol 3-phosphate ⇌ H+ + NADPH + Dihydroxyacetone phosphate  (cytosol)
   Genes: Latilactobacillus_sakei_ELA214064__testmultiplegenomes.RAST.CDS.1616

4. sn Glycerol 3 phosphate acceptor 2 oxidoreductase, EC 1.1.5.3, 1.1.99.5
   H+ + FAD + Glycerol 3-phosphate ⇌ Dihydroxyacetone phosphate + FADH2  (cytosol)
   Genes: Latilactobacillus_sakei_ELA214064__testmultiplegenomes.RAST.CDS.982

5. CTP sn glycerol 3 phosphate cytidylyltransferase, EC 2.7.7.39
   CTP + Glycerol 3-phosphate → Diphosphate + CDPglycerol  (cytosol)
   Genes: Latilactobacillus_sakei_ELA214064__testmultiplegenomes.RAST.CDS.38

6. sn Glycero 3 phosphoethanolamine glycerophosphohydrolase, EC 3.1.4.2, 3.1.4.46
   H2O + Sn-Glycero-3-phosphoethanolamine → H+ + Glycerol 3-phosphate + Ethanolamine  (cytosol)
   Genes: Latilactobacillus_sakei_ELA214064__testmultiplegenomes.RAST.CDS.1267 or Latilactobacillus_sakei_ELA214064__testmultiplegenomes.RAST.CDS.1085 or Latilactobacillus_sakei_ELA214064__testmultiplegenomes.RAST.CDS.1919

Genes: Latilactobacillus_sakei_ELA214064__testmultiplegenomes.RAST.CDS.1616, Latilactobacillus_sakei_ELA214064__testmultiplegenomes.RAST.CDS.982, Latilactobacillus_sakei_ELA214064__testmultiplegenomes.RAST.CDS.38, Latilactobacillus_sakei_ELA214064__testmultiplegenomes.RAST.CDS.1085, Latilactobacillus_sakei_ELA214064__testmultiplegenomes.RAST.CDS.1267, Latilactobacillus_sakei_ELA214064__testmultiplegenomes.RAST.CDS.1919